Pathway: Biosynthesis of secondary metabolites - Hydrogenophaga sp. PBC (part 1 of 3)
KEGG pathway hyb01110
Organism: Hydrogenophaga sp. PBC (Prokaryotes > Bacteria > Betaproteobacteria > Hydrogenophaga)
The steps and any description are KEGG's general ones. This genome's genes are matched to them by orthology.
Class: Pathway map

Valine/isoleucine biosynthesis, pyruvate => valine / 2-oxobutanoate => isoleucine (module M00019, complete in this genome):
Step 1: Pyruvate <=> (S)-2-Acetolactate. (S)-2-Acetolactate + CO2 <=> 2 Pyruvate (R00226, EC 2.2.1.6). Catalysed by acetolactate synthase I/II/III large subunit: Q5W_01135, Q5W_08725, Q5W_10850, Q5W_12865, Q5W_19830; acetolactate synthase I/III small subunit: Q5W_12860.
Step 2: (S)-2-Acetolactate <=> 3-Hydroxy-3-methyl-2-oxobutanoic acid (R05071, EC 1.1.1.86). Catalysed by ketol-acid reductoisomerase: Q5W_06295, Q5W_12855.
Step 3: 3-Hydroxy-3-methyl-2-oxobutanoic acid <=> (R)-2,3-Dihydroxy-3-methylbutanoate. (R)-2,3-Dihydroxy-3-methylbutanoate + NADP+ <=> 3-Hydroxy-3-methyl-2-oxobutanoic acid + NADPH + H+ (R04440, EC 1.1.1.86). Catalysed by ketol-acid reductoisomerase: Q5W_06295, Q5W_12855.
* Alternative to steps 2-3: (S)-2-Acetolactate => (R)-2,3-Dihydroxy-3-methylbutanoate. (R)-2,3-Dihydroxy-3-methylbutanoate + NADP+ <=> (S)-2-Acetolactate + NADPH + H+ (R04439, EC 1.1.1.86). Catalysed by ketol-acid reductoisomerase: Q5W_06295, Q5W_12855.
Step 4: (R)-2,3-Dihydroxy-3-methylbutanoate <=> 3-Methyl-2-oxobutanoic acid. (R)-2,3-Dihydroxy-3-methylbutanoate <=> 3-Methyl-2-oxobutanoic acid + H2O (R04441, EC 4.2.1.9). Catalysed by dihydroxy-acid dehydratase: Q5W_08140, Q5W_09120, Q5W_12345.
Step 5: 3-Methyl-2-oxobutanoic acid <=> L-Valine. L-Valine + 2-Oxoglutarate <=> 3-Methyl-2-oxobutanoic acid + L-Glutamate (R01214, EC 2.6.1.42). Catalysed by branched-chain amino acid aminotransferase: Q5W_21390.
Step 6: New starting compound: 2-Oxobutanoate <=> (S)-2-Aceto-2-hydroxybutanoate. Pyruvate + 2-Oxobutanoate <=> (S)-2-Aceto-2-hydroxybutanoate + CO2 (R08648, EC 2.2.1.6). Catalysed by acetolactate synthase I/II/III large subunit: Q5W_01135, Q5W_08725, Q5W_10850, Q5W_12865, Q5W_19830; acetolactate synthase I/III small subunit: Q5W_12860.
Step 7: (S)-2-Aceto-2-hydroxybutanoate <=> (R)-3-Hydroxy-3-methyl-2-oxopentanoate (R05069, EC 1.1.1.86). Catalysed by ketol-acid reductoisomerase: Q5W_06295, Q5W_12855.
Step 8: (R)-3-Hydroxy-3-methyl-2-oxopentanoate <=> (R)-2,3-Dihydroxy-3-methylpentanoate. (R)-2,3-Dihydroxy-3-methylpentanoate + NADP+ <=> (R)-3-Hydroxy-3-methyl-2-oxopentanoate + NADPH + H+ (R05068, EC 1.1.1.86). Catalysed by ketol-acid reductoisomerase: Q5W_06295, Q5W_12855.
Step 9: (R)-2,3-Dihydroxy-3-methylpentanoate <=> (S)-3-Methyl-2-oxopentanoic acid. (R)-2,3-Dihydroxy-3-methylpentanoate <=> (S)-3-Methyl-2-oxopentanoic acid + H2O (R05070, EC 4.2.1.9). Catalysed by dihydroxy-acid dehydratase: Q5W_08140, Q5W_09120, Q5W_12345.
Step 10: (S)-3-Methyl-2-oxopentanoic acid <=> L-Isoleucine. L-Isoleucine + 2-Oxoglutarate <=> (S)-3-Methyl-2-oxopentanoic acid + L-Glutamate (R02199, EC 2.6.1.42). Catalysed by branched-chain amino acid aminotransferase: Q5W_21390.

Heme biosynthesis, plants and bacteria, glutamate => heme (module M00121, complete in this genome):
Step 1: L-Glutamate <=> L-Glutamyl-tRNA(Glu). tRNA(Glu) + L-Glutamate + ATP <=> L-Glutamyl-tRNA(Glu) + Diphosphate + AMP (R05578, EC 6.1.1.17). Catalysed by glutamyl-tRNA synthetase: Q5W_03875.
Step 2: L-Glutamyl-tRNA(Glu) <=> (S)-4-Amino-5-oxopentanoate. L-Glutamyl-tRNA(Glu) + NADPH + H+ <=> (S)-4-Amino-5-oxopentanoate + tRNA(Glu) + NADP+ (R04109, EC 1.2.1.70). Catalysed by glutamyl-tRNA reductase: Q5W_02525.
Step 3: (S)-4-Amino-5-oxopentanoate <=> 5-Aminolevulinate. 5-Aminolevulinate <=> (S)-4-Amino-5-oxopentanoate (R02272, EC 5.4.3.8). Catalysed by glutamate-1-semialdehyde 2,1-aminomutase: Q5W_04285, Q5W_05135, Q5W_16110, Q5W_22400.
Step 4: 5-Aminolevulinate <=> Porphobilinogen. 2 5-Aminolevulinate <=> Porphobilinogen + 2 H2O (R00036, EC 4.2.1.24). Catalysed by porphobilinogen synthase: Q5W_21215.
Step 5: Porphobilinogen <=> Hydroxymethylbilane. 4 Porphobilinogen + H2O <=> Hydroxymethylbilane + 4 Ammonia (R00084, EC 2.5.1.61). Catalysed by hydroxymethylbilane synthase: Q5W_03175.
Step 6: Hydroxymethylbilane <=> Uroporphyrinogen III. Hydroxymethylbilane <=> Uroporphyrinogen III + H2O (R03165, EC 4.2.1.75). Catalysed by uroporphyrinogen-III synthase: Q5W_03180.
Step 7: Uroporphyrinogen III <=> Coproporphyrinogen III. Uroporphyrinogen III <=> Coproporphyrinogen III + 4 CO2 (R03197, EC 4.1.1.37). Catalysed by uroporphyrinogen decarboxylase: Q5W_20485.
Step 8: Coproporphyrinogen III <=> Protoporphyrinogen IX. Coproporphyrinogen III + Oxygen <=> Protoporphyrinogen IX + 2 CO2 + 2 H2O (R03220, EC 1.3.3.3). Catalysed by coproporphyrinogen III oxidase: Q5W_11030. Alternatively: Coproporphyrinogen III + 2 S-Adenosyl-L-methionine <=> Protoporphyrinogen IX + 2 CO2 + 2 L-Methionine + 2 5'-Deoxyadenosine (R06895, EC 1.3.98.3). Catalysed by oxygen-independent coproporphyrinogen III oxidase: Q5W_12235.
Step 9: Protoporphyrinogen IX => Protoporphyrin. Protoporphyrinogen IX + 3 Acceptor <=> Protoporphyrin + 3 Reduced acceptor (R12605, EC 1.3.99.-). Catalysed by protoporphyrinogen IX oxidase: Q5W_24720.
Step 10: Protoporphyrin <=> Heme. Protoporphyrin + Fe2+ <=> Heme + 2 H+ (R00310, EC 4.98.1.1). Catalysed by protoporphyrin/coproporphyrin ferrochelatase: Q5W_07495.

Riboflavin biosynthesis, plants and bacteria, GTP => riboflavin/FMN/FAD (module M00125, complete in this genome):
Step 1: GTP <=> 2,5-Diamino-6-(5-phospho-D-ribosylamino)pyrimidin-4(3H)-one. GTP + 4 H2O <=> Formate + 2,5-Diamino-6-(5-phospho-D-ribosylamino)pyrimidin-4(3H)-one + 2 Orthophosphate (R00425, EC 3.5.4.25). Catalysed by 3,4-dihydroxy 2-butanone 4-phosphate synthase / GTP cyclohydrolase II: Q5W_07245.
Step 2: 2,5-Diamino-6-(5-phospho-D-ribosylamino)pyrimidin-4(3H)-one <=> 5-Amino-6-(5'-phosphoribosylamino)uracil. 2,5-Diamino-6-(5-phospho-D-ribosylamino)pyrimidin-4(3H)-one + H2O <=> 5-Amino-6-(5'-phosphoribosylamino)uracil + Ammonia (R03459, EC 3.5.4.26). Catalysed by diaminohydroxyphosphoribosylaminopyrimidine deaminase / 5-amino-6-(5-phosphoribosylamino)uracil reductase: Q5W_07285.
Step 3: 5-Amino-6-(5'-phosphoribosylamino)uracil <=> 5-Amino-6-(5'-phospho-D-ribitylamino)uracil. 5-Amino-6-(5'-phospho-D-ribitylamino)uracil + NADP+ <=> 5-Amino-6-(5'-phosphoribosylamino)uracil + NADPH + H+ (R03458, EC 1.1.1.193). Catalysed by diaminohydroxyphosphoribosylaminopyrimidine deaminase / 5-amino-6-(5-phosphoribosylamino)uracil reductase: Q5W_07285.
Step 4: 5-Amino-6-(5'-phospho-D-ribitylamino)uracil <=> 5-Amino-6-(1-D-ribitylamino)uracil. 5-Amino-6-(5'-phospho-D-ribitylamino)uracil + H2O <=> 5-Amino-6-(1-D-ribitylamino)uracil + Orthophosphate (R07280, EC 3.1.3.104). Catalysed by FMN hydrolase / 5-amino-6-(5-phospho-D-ribitylamino)uracil phosphatase: Q5W_07500.
Step 5: New starting compound: D-Ribulose 5-phosphate <=> L-3,4-Dihydroxybutan-2-one 4-phosphate. D-Ribulose 5-phosphate <=> L-3,4-Dihydroxybutan-2-one 4-phosphate + Formate (R07281, EC 4.1.99.12). Catalysed by 3,4-dihydroxy 2-butanone 4-phosphate synthase / GTP cyclohydrolase II: Q5W_07245.
Step 6: 5-Amino-6-(1-D-ribitylamino)uracil + L-3,4-Dihydroxybutan-2-one 4-phosphate <=> 6,7-Dimethyl-8-(D-ribityl)lumazine. 5-Amino-6-(1-D-ribitylamino)uracil + L-3,4-Dihydroxybutan-2-one 4-phosphate <=> 6,7-Dimethyl-8-(D-ribityl)lumazine + 2 H2O + Orthophosphate (R04457, EC 2.5.1.78). Catalysed by 6,7-dimethyl-8-ribityllumazine synthase: Q5W_07240, Q5W_16530.
Step 7: 6,7-Dimethyl-8-(D-ribityl)lumazine <=> Riboflavin. 2 6,7-Dimethyl-8-(D-ribityl)lumazine <=> Riboflavin + 5-Amino-6-(1-D-ribitylamino)uracil (R00066, EC 2.5.1.9). Catalysed by riboflavin synthase: Q5W_07250.
Step 8: Riboflavin <=> FMN. ATP + Riboflavin <=> ADP + FMN (R00549, EC 2.7.1.26). Catalysed by riboflavin kinase / FMN adenylyltransferase: Q5W_05720.
Step 9: FMN <=> FAD. ATP + FMN <=> Diphosphate + FAD (R00161, EC 2.7.7.2). Catalysed by riboflavin kinase / FMN adenylyltransferase: Q5W_05720.

Histidine biosynthesis, PRPP => histidine (module M00026, complete in this genome):
Step 1: 5-Phospho-alpha-D-ribose 1-diphosphate <=> 1-(5-Phospho-D-ribosyl)-ATP. 1-(5-Phospho-D-ribosyl)-ATP + Diphosphate <=> ATP + 5-Phospho-alpha-D-ribose 1-diphosphate (R01071, EC 2.4.2.17). Catalysed by ATP phosphoribosyltransferase: Q5W_02275; ATP phosphoribosyltransferase regulatory subunit: Q5W_11710.
Step 2: 1-(5-Phospho-D-ribosyl)-ATP <=> Phosphoribosyl-AMP. 1-(5-Phospho-D-ribosyl)-ATP + H2O <=> Phosphoribosyl-AMP + Diphosphate (R04035, EC 3.6.1.31). Catalysed by phosphoribosyl-ATP pyrophosphohydrolase: Q5W_02315.
Step 3: Phosphoribosyl-AMP <=> 5-(5-Phospho-D-ribosylaminoformimino)-1-(5-phosphoribosyl)-imidazole-4-carboxamide. Phosphoribosyl-AMP + H2O <=> 5-(5-Phospho-D-ribosylaminoformimino)-1-(5-phosphoribosyl)-imidazole-4-carboxamide (R04037, EC 3.5.4.19). Catalysed by phosphoribosyl-AMP cyclohydrolase: hisI (Q5W_02310).
Step 4: 5-(5-Phospho-D-ribosylaminoformimino)-1-(5-phosphoribosyl)-imidazole-4-carboxamide <=> N-(5'-Phospho-D-1'-ribulosylformimino)-5-amino-1-(5''-phospho-D-ribosyl)-4-imidazolecarboxamide (R04640, EC 5.3.1.16). Catalysed by phosphoribosylformimino-5-aminoimidazole carboxamide ribotide isomerase: Q5W_02300.
Step 5: N-(5'-Phospho-D-1'-ribulosylformimino)-5-amino-1-(5''-phospho-D-ribosyl)-4-imidazolecarboxamide <=> D-erythro-1-(Imidazol-4-yl)glycerol 3-phosphate. N-(5'-Phospho-D-1'-ribulosylformimino)-5-amino-1-(5''-phospho-D-ribosyl)-4-imidazolecarboxamide + L-Glutamine <=> D-erythro-1-(Imidazol-4-yl)glycerol 3-phosphate + 1-(5'-Phosphoribosyl)-5-amino-4-imidazolecarboxamide + L-Glutamate (R04558, EC 4.3.2.10). Catalysed by imidazole glycerol-phosphate synthase subunit HisF: Q5W_02305, Q5W_21520; imidazole glycerol-phosphate synthase subunit HisH: Q5W_02295, Q5W_21515.
Step 6: D-erythro-1-(Imidazol-4-yl)glycerol 3-phosphate <=> 3-(Imidazol-4-yl)-2-oxopropyl phosphate. D-erythro-1-(Imidazol-4-yl)glycerol 3-phosphate <=> 3-(Imidazol-4-yl)-2-oxopropyl phosphate + H2O (R03457, EC 4.2.1.19). Catalysed by imidazoleglycerol-phosphate dehydratase: Q5W_02290.
Step 7: 3-(Imidazol-4-yl)-2-oxopropyl phosphate <=> L-Histidinol phosphate. L-Histidinol phosphate + 2-Oxoglutarate <=> 3-(Imidazol-4-yl)-2-oxopropyl phosphate + L-Glutamate (R03243, EC 2.6.1.9). Catalysed by histidinol-phosphate aminotransferase: Q5W_02285, Q5W_08820, Q5W_16050.
Step 8: L-Histidinol phosphate <=> L-Histidinol. Reaction R03013. No gene is listed for this step.
Step 9: L-Histidinol <=> L-Histidinal. L-Histidinol + NAD+ <=> L-Histidinal + NADH + H+ (R03012, EC 1.1.1.23). Catalysed by histidinol dehydrogenase: Q5W_02280.
Step 10: L-Histidinal <=> L-Histidine. L-Histidinal + H2O + NAD+ <=> L-Histidine + NADH + H+ (R01163, EC 1.1.1.23). Catalysed by histidinol dehydrogenase: Q5W_02280.

Tryptophan biosynthesis, chorismate => tryptophan (module M00023, complete in this genome):
Step 1: Chorismate <=> Anthranilate. Chorismate + Ammonia <=> Anthranilate + Pyruvate + H2O (R00985, EC 4.1.3.27). Catalysed by anthranilate synthase component I: Q5W_21020; anthranilate synthase component II: Q5W_21015. Alternatively: Chorismate + L-Glutamine <=> Anthranilate + Pyruvate + L-Glutamate (R00986, EC 4.1.3.27). Catalysed by anthranilate synthase component I: Q5W_21020; anthranilate synthase component II: Q5W_21015.
Step 2: Anthranilate <=> N-(5-Phospho-D-ribosyl)anthranilate. N-(5-Phospho-D-ribosyl)anthranilate + Diphosphate <=> Anthranilate + 5-Phospho-alpha-D-ribose 1-diphosphate (R01073, EC 2.4.2.18). Catalysed by anthranilate phosphoribosyltransferase: Q5W_21000.
Step 3: N-(5-Phospho-D-ribosyl)anthranilate <=> 1-(2-Carboxyphenylamino)-1-deoxy-D-ribulose 5-phosphate (R03509, EC 5.3.1.24). Catalysed by phosphoribosylanthranilate isomerase: Q5W_14845.
Step 4: 1-(2-Carboxyphenylamino)-1-deoxy-D-ribulose 5-phosphate <=> Indoleglycerol phosphate. 1-(2-Carboxyphenylamino)-1-deoxy-D-ribulose 5-phosphate <=> Indoleglycerol phosphate + CO2 + H2O (R03508, EC 4.1.1.48). Catalysed by indole-3-glycerol phosphate synthase: trpC (Q5W_20995).
Step 5: Indoleglycerol phosphate <=> L-Tryptophan. L-Serine + Indoleglycerol phosphate <=> L-Tryptophan + D-Glyceraldehyde 3-phosphate + H2O (R02722, EC 4.2.1.20). Catalysed by tryptophan synthase alpha chain: Q5W_14835; tryptophan synthase beta chain: Q5W_14840.

Glyoxylate cycle (module M00012, complete in this genome):
Step 1: Acetyl-CoA + Oxaloacetate <=> Citrate. Citrate + CoA <=> Acetyl-CoA + H2O + Oxaloacetate (R00351, EC 2.3.3.1). Catalysed by citrate synthase: Q5W_03350, Q5W_10805, Q5W_14885.
Step 2: Citrate <=> cis-Aconitate. Citrate <=> cis-Aconitate + H2O (R01325, EC 4.2.1.3). Catalysed by aconitate hydratase: Q5W_14550; aconitate hydratase 2 / 2-methylisocitrate dehydratase: Q5W_14935.
Step 3: cis-Aconitate <=> Isocitrate. Isocitrate <=> cis-Aconitate + H2O (R01900, EC 4.2.1.3). Catalysed by aconitate hydratase: Q5W_14550; aconitate hydratase 2 / 2-methylisocitrate dehydratase: Q5W_14935.
Step 4: Isocitrate <=> Glyoxylate. Isocitrate <=> Succinate + Glyoxylate (R00479, EC 4.1.3.1). Catalysed by isocitrate/methylisocitrate lyase: Q5W_12220.
Step 5: Acetyl-CoA + Glyoxylate <=> (S)-Malate. (S)-Malate + CoA <=> Acetyl-CoA + H2O + Glyoxylate (R00472, EC 2.3.3.9). Catalysed by malate synthase: Q5W_21205.
Step 6: (S)-Malate <=> Oxaloacetate. (S)-Malate + NAD+ <=> Oxaloacetate + NADH + H+ (R00342, EC 1.1.1.37). Catalysed by malate dehydrogenase: Q5W_14920.

Threonine biosynthesis, aspartate => homoserine => threonine (module M00018, complete in this genome):
Step 1: L-Aspartate <=> 4-Phospho-L-aspartate. ATP + L-Aspartate <=> ADP + 4-Phospho-L-aspartate (R00480, EC 2.7.2.4). Catalysed by aspartate kinase: Q5W_07390.
Step 2: 4-Phospho-L-aspartate <=> L-Aspartate 4-semialdehyde. L-Aspartate 4-semialdehyde + Orthophosphate + NADP+ <=> 4-Phospho-L-aspartate + NADPH + H+ (R02291, EC 1.2.1.11). Catalysed by aspartate-semialdehyde dehydrogenase: Q5W_14860.
Step 3: L-Aspartate 4-semialdehyde <=> L-Homoserine. L-Homoserine + NAD+ <=> L-Aspartate 4-semialdehyde + NADH + H+ (R01773, EC 1.1.1.3). Catalysed by homoserine dehydrogenase: Q5W_08670. Alternatively: L-Homoserine + NADP+ <=> L-Aspartate 4-semialdehyde + NADPH + H+ (R01775, EC 1.1.1.3). Catalysed by homoserine dehydrogenase: Q5W_08670.
Step 4: L-Homoserine <=> O-Phospho-L-homoserine. ATP + L-Homoserine <=> ADP + O-Phospho-L-homoserine (R01771, EC 2.7.1.39). Catalysed by homoserine kinase type II: Q5W_05160.
Step 5: O-Phospho-L-homoserine <=> L-Threonine. O-Phospho-L-homoserine + H2O <=> L-Threonine + Orthophosphate (R01466, EC 4.2.3.1). Catalysed by threonine synthase: Q5W_08675.

Pantothenate biosynthesis, valine/L-aspartate => pantothenate (module M00119, complete in this genome):
Step 1: L-Valine <=> 3-Methyl-2-oxobutanoic acid. Reaction R01214 (Q5W_21390), as in step 5 of module M00019.
Step 2: 3-Methyl-2-oxobutanoic acid <=> 2-Dehydropantoate. 5,10-Methylenetetrahydrofolate + 3-Methyl-2-oxobutanoic acid + H2O <=> Tetrahydrofolate + 2-Dehydropantoate (R01226, EC 2.1.2.11). Catalysed by 3-methyl-2-oxobutanoate hydroxymethyltransferase: Q5W_16465.
Step 3: 2-Dehydropantoate <=> (R)-Pantoate. (R)-Pantoate + NADP+ <=> 2-Dehydropantoate + NADPH + H+ (R02472, EC 1.1.1.169). Catalysed by 2-dehydropantoate 2-reductase: Q5W_21290.
Step 4: New starting compound: L-Aspartate <=> beta-Alanine. L-Aspartate <=> beta-Alanine + CO2 (R00489, EC 4.1.1.11). Catalysed by aspartate 1-decarboxylase: Q5W_06720, Q5W_24150.
Step 5: (R)-Pantoate + beta-Alanine <=> Pantothenate. ATP + (R)-Pantoate + beta-Alanine <=> AMP + Diphosphate + Pantothenate (R02473, EC 6.3.2.1). Catalysed by pantoate--beta-alanine ligase: Q5W_16470.

Leucine biosynthesis, 2-oxoisovalerate => 2-oxoisocaproate (module M00432, complete in this genome):
Step 1: 3-Methyl-2-oxobutanoic acid + Acetyl-CoA <=> alpha-Isopropylmalate. alpha-Isopropylmalate + CoA <=> Acetyl-CoA + 3-Methyl-2-oxobutanoic acid + H2O (R01213, EC 2.3.3.13). Catalysed by 2-isopropylmalate synthase: Q5W_12840, Q5W_12845.
Step 2: alpha-Isopropylmalate <=> (2R,3S)-3-Isopropylmalate. alpha-Isopropylmalate <=> 2-Isopropylmaleate + H2O (R03968, EC 4.2.1.33). Catalysed by 3-isopropylmalate/(R)-2-methylmalate dehydratase large subunit: Q5W_14880; 3-isopropylmalate/(R)-2-methylmalate dehydratase small subunit: Q5W_14870. Then: (2R,3S)-3-Isopropylmalate <=> 2-Isopropylmaleate + H2O (R04001, EC 4.2.1.33). Catalysed by 3-isopropylmalate/(R)-2-methylmalate dehydratase large subunit: Q5W_14880; 3-isopropylmalate/(R)-2-methylmalate dehydratase small subunit: Q5W_14870.
Step 3: (2R,3S)-3-Isopropylmalate => 4-Methyl-2-oxopentanoate. (2R,3S)-3-Isopropylmalate + NAD+ <=> (2S)-2-Isopropyl-3-oxosuccinate + NADH + H+ (R04426, EC 1.1.1.85). Catalysed by 3-isopropylmalate dehydrogenase: Q5W_14865. Then: 4-Methyl-2-oxopentanoate + CO2 <=> (2S)-2-Isopropyl-3-oxosuccinate (R01652). Non-enzymatic.

dTDP-L-Rha biosynthesis, Glc-1P => dTDP-L-Rha (module M00793, complete in this genome):
Step 1: D-Glucose 1-phosphate <=> dTDP-glucose. dTTP + D-Glucose 1-phosphate <=> Diphosphate + dTDP-glucose (R02328, EC 2.7.7.24). Catalysed by glucose-1-phosphate thymidylyltransferase: Q5W_21455.
Step 2: dTDP-glucose <=> dTDP-4-oxo-6-deoxy-D-glucose. dTDP-glucose <=> dTDP-4-oxo-6-deoxy-D-glucose + H2O (R06513, EC 4.2.1.46). Catalysed by dTDP-glucose 4,6-dehydratase: Q5W_21440.
Step 3: dTDP-4-oxo-6-deoxy-D-glucose <=> dTDP-4-dehydro-beta-L-rhamnose (R06514, EC 5.1.3.13). Catalysed by dTDP-4-dehydrorhamnose 3,5-epimerase: Q5W_21460.
Step 4: dTDP-4-dehydro-beta-L-rhamnose <=> dTDP-L-rhamnose. dTDP-L-rhamnose + NADP+ <=> dTDP-4-dehydro-beta-L-rhamnose + NADPH + H+ (R02777, EC 1.1.1.133). Catalysed by dTDP-4-dehydrorhamnose reductase: Q5W_21450.

Phenylalanine biosynthesis, chorismate => phenylpyruvate => phenylalanine (module M00024, complete in this genome):
Step 1: Chorismate <=> Prephenate (R01715, EC 5.4.99.5). Catalysed by chorismate mutase / prephenate dehydratase: Q5W_06480.
Step 2: Prephenate <=> Phenylpyruvate. Prephenate <=> Phenylpyruvate + H2O + CO2 (R01373, EC 4.2.1.51). Catalysed by chorismate mutase / prephenate dehydratase: Q5W_06480.
Step 3: Phenylpyruvate <=> L-Phenylalanine. L-Phenylalanine + 2-Oxoglutarate <=> Phenylpyruvate + L-Glutamate (R00694, EC 2.6.1.57, 2.6.1.9). Catalysed by histidinol-phosphate aminotransferase: Q5W_02285, Q5W_08820, Q5W_16050; aromatic-amino-acid transaminase: Q5W_10540.

Photorespiration (module M00532, partly present):
Step 1: D-Ribulose 1,5-bisphosphate <=> 2-Phosphoglycolate + 3-Phospho-D-glycerate. Reaction R03140. No gene is listed for this step.
Step 2: 2-Phosphoglycolate <=> Glycolate. 2-Phosphoglycolate + H2O <=> Glycolate + Orthophosphate (R01334, EC 3.1.3.18). Catalysed by phosphoglycolate phosphatase: Q5W_15040, Q5W_21035.
Step 3: Glycolate + Oxygen <=> Glyoxylate + Hydrogen peroxide (R00475, EC 1.1.3.15). Catalysed by glycolate dehydrogenase FAD-linked subunit: Q5W_18700; glycolate dehydrogenase FAD-binding subunit: Q5W_21785; glycolate dehydrogenase iron-sulfur subunit: Q5W_21780.
Step 4: Hydrogen peroxide <=> Oxygen. 2 Hydrogen peroxide <=> Oxygen + 2 H2O (R00009, EC 1.11.1.6). Catalysed by catalase: Q5W_11480.
Step 5: From the product of step 3: Glyoxylate + L-Glutamate <=> 2-Oxoglutarate + Glycine. Glycine + 2-Oxoglutarate <=> Glyoxylate + L-Glutamate (R00372, EC 2.6.1.44, 2.6.1.-). Catalysed by alanine-glyoxylate transaminase / serine-glyoxylate transaminase / serine-pyruvate transaminase: Q5W_07110; 2-aminoadipate transaminase: Q5W_13400, Q5W_20430.
* Alternative to step 5: Glyoxylate => Glycine. L-Alanine + Glyoxylate <=> Pyruvate + Glycine (R00369, EC 2.6.1.44, 2.6.1.-). Catalysed by alanine-glyoxylate transaminase / serine-glyoxylate transaminase / serine-pyruvate transaminase: Q5W_07110; 2-aminoadipate transaminase: Q5W_13400, Q5W_20430.
Step 6: Glycine <=> L-Serine. 5,10-Methylenetetrahydrofolate + Glycine + H2O <=> Tetrahydrofolate + L-Serine (R00945, EC 2.1.2.1). Catalysed by glycine hydroxymethyltransferase: glyA (Q5W_07325).
Step 7: L-Serine + Glyoxylate <=> Hydroxypyruvate + Glycine (R00588, EC 2.6.1.45). Catalysed by alanine-glyoxylate transaminase / serine-glyoxylate transaminase / serine-pyruvate transaminase: Q5W_07110.
Step 8: Hydroxypyruvate <=> D-Glycerate. D-Glycerate + NAD+ <=> Hydroxypyruvate + NADH + H+ (R01388, EC 1.1.1.81). Catalysed by glyoxylate/hydroxypyruvate/2-ketogluconate reductase: Q5W_08460; glyoxylate/hydroxypyruvate reductase: Q5W_00180. Alternatively: D-Glycerate + NADP+ <=> Hydroxypyruvate + NADPH + H+ (R01392, EC 1.1.1.79, 1.1.1.81). Catalysed by glyoxylate/hydroxypyruvate/2-ketogluconate reductase: Q5W_08460; glyoxylate/hydroxypyruvate reductase: Q5W_00180.
Step 9: D-Glycerate <=> 3-Phospho-D-glycerate. Reaction R01514. No gene is listed for this step.
Step 10: From the product of step 7: Glycine <=> Ammonia. Glycine + Tetrahydrofolate + NAD+ <=> 5,10-Methylenetetrahydrofolate + Ammonia + CO2 + NADH + H+ (R01221, EC 1.4.1.27). Catalysed by glycine cleavage system P protein (glycine dehydrogenase): Q5W_06870; dihydrolipoyl dehydrogenase: Q5W_11820, Q5W_11905; glycine cleavage system T protein (aminomethyltransferase): gcvT (Q5W_06880); glycine cleavage system H protein: Q5W_06875, Q5W_12445.

C5 isoprenoid biosynthesis, non-mevalonate pathway (module M00096, partly present):
Step 1: D-Glyceraldehyde 3-phosphate + Pyruvate <=> 1-Deoxy-D-xylulose 5-phosphate. Pyruvate + D-Glyceraldehyde 3-phosphate <=> 1-Deoxy-D-xylulose 5-phosphate + CO2 (R05636, EC 2.2.1.7). Catalysed by 1-deoxy-D-xylulose-5-phosphate synthase: Q5W_05215.
Step 2: 1-Deoxy-D-xylulose 5-phosphate <=> 2-C-Methyl-D-erythritol 4-phosphate. 2-C-Methyl-D-erythritol 4-phosphate + NADP+ <=> 1-Deoxy-D-xylulose 5-phosphate + NADPH + H+ (R05688, EC 1.1.1.267). Catalysed by 1-deoxy-D-xylulose-5-phosphate reductoisomerase: Q5W_12025.
Step 3: 2-C-Methyl-D-erythritol 4-phosphate <=> 4-(Cytidine 5'-diphospho)-2-C-methyl-D-erythritol. 2-C-Methyl-D-erythritol 4-phosphate + CTP <=> 4-(Cytidine 5'-diphospho)-2-C-methyl-D-erythritol + Diphosphate (R05633, EC 2.7.7.60). Catalysed by 2-C-methyl-D-erythritol 4-phosphate cytidylyltransferase: Q5W_12145.
Step 4: 4-(Cytidine 5'-diphospho)-2-C-methyl-D-erythritol <=> 2-Phospho-4-(cytidine 5'-diphospho)-2-C-methyl-D-erythritol. 4-(Cytidine 5'-diphospho)-2-C-methyl-D-erythritol + ATP <=> 2-Phospho-4-(cytidine 5'-diphospho)-2-C-methyl-D-erythritol + ADP (R05634, EC 2.7.1.148). Catalysed by 4-diphosphocytidyl-2-C-methyl-D-erythritol kinase: Q5W_15535.
Step 5: 2-Phospho-4-(cytidine 5'-diphospho)-2-C-methyl-D-erythritol <=> 2-C-Methyl-D-erythritol 2,4-cyclodiphosphate. 2-Phospho-4-(cytidine 5'-diphospho)-2-C-methyl-D-erythritol <=> 2-C-Methyl-D-erythritol 2,4-cyclodiphosphate + CMP (R05637, EC 4.6.1.12). Catalysed by 2-C-methyl-D-erythritol 2,4-cyclodiphosphate synthase: Q5W_12140.
Step 6: 2-C-Methyl-D-erythritol 2,4-cyclodiphosphate <=> 1-Hydroxy-2-methyl-2-butenyl 4-diphosphate. 2-C-Methyl-D-erythritol 2,4-cyclodiphosphate + 2 Reduced ferredoxin <=> 1-Hydroxy-2-methyl-2-butenyl 4-diphosphate + H2O + 2 Oxidized ferredoxin (R08689, EC 1.17.7.1). Catalysed by (E)-4-hydroxy-3-methylbut-2-enyl-diphosphate synthase: Q5W_11760. Alternatively: 1-Hydroxy-2-methyl-2-butenyl 4-diphosphate + H2O + Oxidized flavodoxin <=> 2-C-Methyl-D-erythritol 2,4-cyclodiphosphate + Reduced flavodoxin (R10859, EC 1.17.7.3). Catalysed by (E)-4-hydroxy-3-methylbut-2-enyl-diphosphate synthase: Q5W_11760.
Step 7: 1-Hydroxy-2-methyl-2-butenyl 4-diphosphate <=> Isopentenyl diphosphate. 1-Hydroxy-2-methyl-2-butenyl 4-diphosphate + 2 Reduced ferredoxin + 2 H+ <=> Isopentenyl diphosphate + 2 Oxidized ferredoxin + H2O (R05884, EC 1.17.7.4). Catalysed by 4-hydroxy-3-methylbut-2-en-1-yl diphosphate reductase: Q5W_02855.
Step 8: Isopentenyl diphosphate <=> Dimethylallyl diphosphate. Reaction R01123. No gene is listed for this step.

Lysine biosynthesis, DAP aminotransferase pathway, aspartate => lysine (module M00527, partly present):
Step 1: L-Aspartate <=> 4-Phospho-L-aspartate. Reaction R00480 (Q5W_07390), as in step 1 of module M00018.
Step 2: 4-Phospho-L-aspartate <=> L-Aspartate 4-semialdehyde. Reaction R02291 (Q5W_14860), as in step 2 of module M00018.
Step 3: L-Aspartate 4-semialdehyde <=> (2S,4S)-4-Hydroxy-2,3,4,5-tetrahydrodipicolinate. L-Aspartate 4-semialdehyde + Pyruvate <=> (2S,4S)-4-Hydroxy-2,3,4,5-tetrahydrodipicolinate + H2O (R10147, EC 4.3.3.7). Catalysed by 4-hydroxy-tetrahydrodipicolinate synthase: Q5W_05260.
Step 4: (2S,4S)-4-Hydroxy-2,3,4,5-tetrahydrodipicolinate <=> 2,3,4,5-Tetrahydrodipicolinate. 2,3,4,5-Tetrahydrodipicolinate + NAD+ + H2O <=> (2S,4S)-4-Hydroxy-2,3,4,5-tetrahydrodipicolinate + NADH + H+ (R04198, EC 1.17.1.8). Catalysed by 4-hydroxy-tetrahydrodipicolinate reductase: Q5W_24225. Alternatively: 2,3,4,5-Tetrahydrodipicolinate + NADP+ + H2O <=> (2S,4S)-4-Hydroxy-2,3,4,5-tetrahydrodipicolinate + NADPH + H+ (R04199, EC 1.17.1.8). Catalysed by 4-hydroxy-tetrahydrodipicolinate reductase: Q5W_24225.
Step 5: 2,3,4,5-Tetrahydrodipicolinate <=> LL-2,6-Diaminoheptanedioate. Reaction R07613. No gene is listed for this step.
Step 6: LL-2,6-Diaminoheptanedioate <=> meso-2,6-Diaminoheptanedioate (R02735, EC 5.1.1.7). Catalysed by diaminopimelate epimerase: Q5W_16685.
Step 7: meso-2,6-Diaminoheptanedioate <=> L-Lysine. meso-2,6-Diaminoheptanedioate <=> L-Lysine + CO2 (R00451, EC 4.1.1.20). Catalysed by diaminopimelate decarboxylase: Q5W_02150.
